AGORA2 Salmonella enterica subsp enterica serovar Newport str Levine 15: Pentose phosphate pathway
Organism: Salmonella enterica subsp enterica serovar Newport str Levine 15
32 reactions and 52 genes.

- 5-Dehydro-D-gluconate + proton + Nicotinamide adenine dinucleotide phosphate - reduced <-> D-gluconate + Nicotinamide adenine dinucleotide phosphate in the cytosol. 5-dehydro-D-gluconate reductase (EC 1.1.1.69), encoded by SEENLE15_RS21590 or WP_000998688.1. MetaNetX MNXR7181.
- Gluconolactone + Water <-> D-gluconate + proton in the cytosol. D-Glucono-1,5-lactone lactonohydrolase (EC 3.1.1.17), encoded by WP_000210990.1. MetaNetX MNXR5689.
- D-gluconate -> 2-Dehydro-3-deoxy-D-gluconate + Water in the cytosol. Gluconate dehydratase (EC 4.2.1.39), encoded by SEENLE15_RS00685 or WP_001273729.1. MetaNetX MNXR7637.
- ATP + D-gluconate -> 6-Phospho-D-gluconate + ADP + proton in the cytosol. gluconokinase (EC 2.7.1.12), encoded by (WP_000108342.1 or SEENLE15_RS01510 or SEENLE15_RS21580) or (WP_000108342.1 or SEENLE15_RS01510 or SEENLE15_RS21580). Rhea 19436; KEGG R01737; MetaNetX MNXR100390.
- 6-Phospho-D-gluconate -> 2-Dehydro-3-deoxy-D-gluconate 6-phosphate + Water in the cytosol. 6-phosphogluconate dehydratase (EC 4.2.1.12), encoded by 930779.3.2597_2.peg. MetaNetX MNXR1874.
- 2-Dehydro-3-deoxy-D-gluconate 6-phosphate -> Glyceraldehyde 3-phosphate + Pyruvate in the cytosol. 2-dehydro-3-deoxy-phosphogluconate aldolase (EC 4.1.2.14), no gene assigned.
- Glyceraldehyde 3-phosphate + Sedoheptulose 7-phosphate <-> D-Erythrose 4-phosphate + D-Fructose 6-phosphate in the cytosol. Transaldolase (EC 2.2.1.2), encoded by 930779.3.3887_41.peg or 930779.3.4535_41.peg. KEGG R01827; MetaNetX MNXR104715.
- Sedoheptulose 1,7-bisphosphate <-> Dihydroxyacetone phosphate + D-Erythrose 4-phosphate in the cytosol. Sedoheptulose 1,7-bisphosphate D-glyceraldehyde-3-phosphate-lyase (EC 4.1.2.13), encoded by SEENLE15_RS04055 or SEENLE15_RS08930. MetaNetX MNXR2186.
- D-Erythrose 4-phosphate + D-xylulose 5-phosphate(2-) <-> D-Fructose 6-phosphate + Glyceraldehyde 3-phosphate in the cytosol. Transketolase (EC 2.2.1.1), encoded by 930779.3.2454_42.peg or 930779.3.352_44.peg or 930779.3.353_43.peg or 930779.3.3661_43.peg or 930779.3.3662_44.peg or 930779.3.4536_42.peg. KEGG R01830; MetaNetX MNXR104869.
- proton + Thiamine diphosphate + D-xylulose 5-phosphate(2-) <-> alpha,beta-Dihydroxyethyl-ThDP + Glyceraldehyde 3-phosphate in the cytosol. D-xylulose-5-phosphate:thiamin diphosphate glycolaldehydetransferase, encoded by WP_000006777.1.
- alpha-D-Ribose 5-phosphate + D-xylulose 5-phosphate(2-) <-> Glyceraldehyde 3-phosphate + Sedoheptulose 7-phosphate in the cytosol. Transketolase (EC 2.2.1.1), encoded by 930779.3.2454_42.peg or 930779.3.352_44.peg or 930779.3.353_43.peg or 930779.3.3661_43.peg or 930779.3.3662_44.peg or 930779.3.4536_42.peg. MetaNetX MNXR104868.
- ATP + Sedoheptulose 7-phosphate -> ADP + proton + Sedoheptulose 1,7-bisphosphate in the cytosol. ATPSedoheptulose 7-phosphate 1-phosphotransferase (EC 2.7.1.11), encoded by SEENLE15_RS23640. MetaNetX MNXR4174.
- 6-Phospho-D-gluconate + Nicotinamide adenine dinucleotide phosphate -> Carbon dioxide + Nicotinamide adenine dinucleotide phosphate - reduced + D-ribulose 5-phosphate(2-) in the cytosol. Phosphogluconate Dehydrogenase (EC 1.1.1.351, 1.1.1.44), encoded by 930779.3.1378_18.peg. Rhea 10119; KEGG R01528; MetaNetX MNXR100389.
- D-ribulose 5-phosphate(2-) <-> D-xylulose 5-phosphate(2-) in the cytosol. Ribulose 5-Phosphate 3-Epimerase (EC 5.1.3.1), encoded by (WP_000816282.1 or SEENLE15_RS01800 or SEENLE15_RS23555) or (WP_000973714.1 or SEENLE15_RS09210). KEGG R01529; MetaNetX MNXR104083.
- alpha-D-Ribose 5-phosphate <-> D-ribulose 5-phosphate(2-) in the cytosol. Ribose-5-Phosphate Isomerase (EC 5.3.1.6), no gene assigned. MetaNetX MNXR104084.
- ATP + 2-deoxy-D-ribose -> 2-deoxy-D-ribose 5-phosphate(2-) + ADP + proton in the cytosol. Deoxyribokinase (EC 2.7.1.15), encoded by WP_001520529.1 or SEENLE15_RS24555 or SEENLE15_RS00250 or WP_000844728.1 or WP_000350272.1. Rhea 30874; KEGG R02750; MetaNetX MNXR97781.
- 2-deoxy-D-ribose 5-phosphate(2-) -> Acetaldehyde + Glyceraldehyde 3-phosphate in the cytosol. Deoxyribose-Phosphate Aldolase (EC 4.1.2.4), no gene assigned. Rhea 12824; KEGG R01066; MetaNetX MNXR97787.
- 2-Deoxy-D-ribose 1-phosphate <-> 2-deoxy-D-ribose 5-phosphate(2-) in the cytosol. 2-Deoxy-D-Ribose 1-Phosphate 1, 5-Phosphomutase Ec:5.4.2.7, encoded by (SEENLE15_RS21105 or WP_000816454.1) or SEENLE15_RS22260. MetaNetX MNXR4396.
- D-Glucose 6-phosphate + Nicotinamide adenine dinucleotide phosphate -> 6-phospho-D-glucono-1,5-lactone + proton + Nicotinamide adenine dinucleotide phosphate - reduced in the cytosol. glucose 6-phosphate dehydrogenase, encoded by SEENLE15_RS10660 or (WP_000301711.1 or WP_000240832.1).
- 6-phospho-D-glucono-1,5-lactone + Water -> 6-Phospho-D-gluconate + proton in the cytosol. 6-Phosphogluconolactonase (EC 3.1.1.31), encoded by 930779.3.3701_32.peg. Rhea 12559; KEGG R02035; MetaNetX MNXR102539.
- D-glucose [periplasm] + Water [periplasm] + Ubiquinone-8 [cytosol] -> D-gluconate [periplasm] + proton [periplasm] + Ubiquinol-8 [cytosol]. Glucose dehydrogenase (ubiquinone-8 as acceptor), periplasmatic, no gene assigned.
- beta D-glucose + Menaquinone 8 <-> Gluconolactone + Menaquinol 8 in the cytosol. beta-D-Glucose:quinone 1-oxoreductase (menaquinone), encoded by 930779.3.3610_17.peg or 930779.3.527_17.peg.
- beta D-glucose + Ubiquinone-8 -> Gluconolactone + Ubiquinol-8 in the cytosol. beta-D-Glucose:quinone 1-oxoreductase (ubiquinone), irreversible, encoded by 930779.3.3610_17.peg or 930779.3.527_17.peg.
- Sedoheptulose + ATP <-> Sedoheptulose 1-phosphate + ADP + proton in the cytosol. ATP:Sedoheptulose 1-Phosphotransferase (EC 2.7.1.3), encoded by SEENLE15_RS23250. KEGG R03819.
- 5-Dehydro-D-gluconate + proton + Nicotinamide adenine dinucleotide - reduced <-> L-Idonate + Nicotinamide adenine dinucleotide in the cytosol. L-idonate 5-dehydrogenase (EC 1.1.1.264), encoded by (WP_000453350.1 or SEENLE15_RS21585) or (WP_000453350.1 or SEENLE15_RS21585). MetaNetX MNXR21918.
- 5-Dehydro-D-gluconate + proton + Nicotinamide adenine dinucleotide phosphate - reduced -> L-Idonate + Nicotinamide adenine dinucleotide phosphate in the cytosol. L-indonate 5-dehydrogenase (NADP) (EC 1.1.1.264), encoded by (WP_000453350.1 or SEENLE15_RS21585) or (SEENLE15_RS21585 or WP_000453350.1). MetaNetX MNXR6719.
- alpha-D-Ribose 1-phosphate <-> alpha-D-Ribose 5-phosphate in the cytosol. Phosphopentomutase (EC 5.4.2.-, 5.4.2.2, 5.4.2.7), encoded by (WP_000816454.1 or SEENLE15_RS21105) or SEENLE15_RS22260. MetaNetX MNXR103115.
- ATP + alpha-D-Ribose 5-phosphate <-> AMP + proton + 5-Phospho-alpha-D-ribose 1-diphosphate in the cytosol. Phosphoribosylpyrophosphate Synthetase (EC 2.7.6.1), encoded by (SEENLE15_RS11290 or WP_001518537.1) or WP_000226838.1. MetaNetX MNXR103215.
- ATP + D-ribose -> ADP + proton + alpha-D-Ribose 5-phosphate in the cytosol. Ribokinase (EC 2.7.1.15), encoded by SEENLE15_RS00250 or SEENLE15_RS24555 or WP_001520529.1 or WP_000350272.1 or WP_000844728.1. MetaNetX MNXR103431.
- ATP + D-ribulose -> ADP + proton + D-ribulose 5-phosphate(2-) in the cytosol. D-Ribulokinase (EC 2.7.1.47), encoded by (SEENLE15_RS20410 or WP_000951817.1) or (SEENLE15_RS08900 or WP_001182166.1).
- ATP + L-Ribulose -> ADP + proton + L-Ribulose 5-phosphate in the cytosol. L-ribulokinase (L-ribulose) (EC 2.7.1.16), encoded by WP_000951817.1 or SEENLE15_RS20410. MetaNetX MNXR5448.
- ATP + D-xylulose -> ADP + proton + D-xylulose 5-phosphate(2-) in the cytosol. Xylulokinase (EC 2.7.1.17), encoded by SEENLE15_RS00890. KEGG R01639; MetaNetX MNXR105255.